(-)-dehydrodiconiferyl alcohol degradation in an organism or community that the file does not name
Subsystem of agita_genomic (mishakula-group/Dechloromonas_agitata_GSM), a genome-scale metabolic model of an organism or community that the file does not name. It holds 5 reactions and 3 genes.

reaction | equation | compartment | EC | gene rule | PMID
Benzaldehyde:NAD+ oxidoreductase | H2O-c0 + NAD-c0 + Benzaldehyde-c0 ⇌ 2 H+-c0 + NADH-c0 + Benzoate-c0 | cytosol | 1.2.1.29 | NZ_KI912532_1_1338042_1336603 or NZ_KI912532_1_1972421_1970919 | -
Gentisate aldehyde:NAD+ oxidoreductase | H2O-c0 + NAD-c0 + Gentisate aldehyde-c0 ⇌ 2 H+-c0 + NADH-c0 + Gentisate-c0 | cytosol | 1.2.1.29 | NZ_KI912532_1_1338042_1336603 or NZ_KI912532_1_1972421_1970919 | -
4-Hydroxyphenylacetaldehyde:NAD+ oxidoreductase | H2O-c0 + NAD-c0 + 4-Hydroxyphenylacetaldehyde-c0 ⇌ 2 H+-c0 + NADH-c0 + 4-Hydroxyphenylacetate-c0 | cytosol | 1.2.1.29 | NZ_KI912532_1_1338042_1336594 or NZ_KI912532_1_1972421_1970919 | -
3,4-Dihydroxyphenylacetaldehyde:NAD+ oxidoreductase | H2O-c0 + NAD-c0 + Protocatechuatealdehyde-c0 ⇌ 2 H+-c0 + NADH-c0 + Homoprotocatechuate-c0 | cytosol | 1.2.1.29 | NZ_KI912532_1_1338042_1336603 or NZ_KI912532_1_1972421_1970919 | -
p-cumic aldehyde:NAD+ oxidoreductase | H2O-c0 + NAD-c0 + Cuminaldehyde ⇌ 2 H+-c0 + NADH-c0 + p-Cumate | cytosol | 1.2.1.29 | NZ_KI912532_1_1338042_1336603 or NZ_KI912532_1_1972421_1970919 | -